One subsystem of ModelinRefCondition_4abz_c (bgoli/cbmpy-dev), a genome-scale metabolic model of an organism or community that the file does not name: 12 reactions.
The model file names no subsystems; reactions are grouped by the subsystem or pathway that their identifiers have in BiGG, VMH, KEGG or MetaCyc, so a group may be only a fragment of its pathway.

reaction | equation | compartment | EC | gene rule | PMID
beta-D-Glucose-6-phosphate_NADP+ 1-oxoreductase | D-Glucose 6-phosphate + NADP+ -> H+ + NADPH + 6-phospho-D-glucono-1,5-lactone | cytosol | 1.1.1.363, 1.1.1.49 | - | -
6-phosphogluconolactonase | H2O + 6-phospho-D-glucono-1,5-lactone -> H+ + 6-Phospho-D-gluconate | cytosol | 3.1.1.31 | - | -
phosphogluconate dehydrogenase | NADP+ + 6-Phospho-D-gluconate -> CO2 + NADPH + D-Ribulose 5-phosphate | cytosol | 1.1.1.351, 1.1.1.44 | - | -
ribose-5-phosphate isomerase | alpha-D-Ribose 5-phosphate <-> D-Ribulose 5-phosphate | cytosol | 5.3.1.6 | - | -
ribulose 5-phosphate 3-epimerase | D-Ribulose 5-phosphate <-> D-Xylulose 5-phosphate | cytosol | 5.1.3.1 | - | -
transketolase | alpha-D-Ribose 5-phosphate + D-Xylulose 5-phosphate <-> Glyceraldehyde 3-phosphate + Sedoheptulose 7-phosphate | cytosol | 2.2.1.1 | - | -
transaldolase | Glyceraldehyde 3-phosphate + Sedoheptulose 7-phosphate <-> D-Erythrose 4-phosphate + D-Fructose 6-phosphate | cytosol | 2.2.1.2 | - | -
Sedoheptulose 1,7-bisphosphate D-glyceraldehyde-3-phosphate-lyase | Sedoheptulose 1,7-bisphosphate <-> D-Erythrose 4-phosphate + Dihydroxyacetone phosphate | cytosol | 4.1.2, 4.1.2.13 | - | -
transketolase(2) | D-Erythrose 4-phosphate + D-Xylulose 5-phosphate <-> Glyceraldehyde 3-phosphate + D-Fructose 6-phosphate | cytosol | 2.2.1.1 | - | -
phosphofructokinase (s7p) | ATP + Sedoheptulose 7-phosphate -> ADP + H+ + Sedoheptulose 1,7-bisphosphate | cytosol | 2.7.1, 2.7.1.11 | - | -
sedoheptulose-bisphosphatase | H2O + Sedoheptulose 1,7-bisphosphate -> Phosphate + Sedoheptulose 7-phosphate | cytosol | 3.1.3.11, 3.1.3.37 | - | -
glucose 6-phosphate dehydrogenase | D-Glucose 6-phosphate + NADP+ -> H+ + NADPH + 6-phospho-D-glucono-1,5-lactone | cytosol | - | - | -

Subsystem: Pentose phosphate pathway